# Metabolic pathways - Cricetulus griseus (Chinese hamster) (part 8 of 15)
KEGG pathway cge01100
Organism: Cricetulus griseus (Chinese hamster) (Eukaryotes > Animals > Mammals > Rodents)
The steps and any description are KEGG's general ones. This genome's genes are matched to them by orthology.

Further reactions
- Retinol <=> Retinal. Retinol + NAD+ <=> Retinal + NADH + H+ (R02124, EC 1.1.1.1, 1.1.1.105). Catalysed by S-(hydroxymethyl)glutathione dehydrogenase / alcohol dehydrogenase: Adh5 (100767929); retinol dehydrogenase / 3alpha-hydroxysteroid dehydrogenase: Dhrs9; retinol dehydrogenase 16: 118237619; 17beta-estradiol 17-dehydrogenase / all-trans-retinol dehydrogenase (NAD+) / 3alpha(17beta)-hydroxysteroid dehydrogenase (NAD+): 100762147; alcohol dehydrogenase 1/7: 100756617, Adh7 (100759210), 100760081, 100773005; alcohol dehydrogenase 6: 100767061; alcohol dehydrogenase 4: 100767633; all-trans-retinol dehydrogenase (NAD+): 100760372; dehydrogenase/reductase SDR family member 7C: Dhrs7c (100765494).
- Retinal <=> beta-Carotene. beta-Carotene + Oxygen <=> 2 Retinal (R00032, EC 1.13.11.63). Catalysed by beta-carotene 15,15'-dioxygenase: Bco1 (100760350).
- Retinal <=> Retinoate. Retinal + NAD+ + H2O <=> Retinoate + NADH + H+ (R02123, EC 1.2.1.36). Catalysed by retinal dehydrogenase: 100761706, Aldh1a3 (100768227), 100768367, 100768654, Aldh1a2 (100772304).
- Retinoate <=> all-trans-4-Hydroxyretinoic acid. Retinoate + [Reduced NADPH---hemoprotein reductase] + Oxygen <=> all-trans-4-Hydroxyretinoic acid + [Oxidized NADPH---hemoprotein reductase] + H2O (R08392, EC 1.14.14.1, 1.14.14.-). Catalysed by cytochrome P450 family 1 subfamily A1: 100751269; cytochrome P450 family 1 subfamily A2: 100755851; cytochrome P450 family 2 subfamily A: Cyp2a14 (100689033), Cyp2a17 (100689034), Cyp2a15 (100689035), 100772358; cytochrome P450 family 2 subfamily B: 100759787, 100760248, 100762876, 100763166, 100763652, 100765152, 100765441, 113837198, 113838302; cytochrome P450 family 2 subfamily C: 100751491, 100751762, 100751778, 100752064, 100752358, 100753681, 100754177, 100754462, 100756757, 100757240, 100757723, 100772776, 100773851, 113830663, 113834830; cytochrome P450 family 2 subfamily S1: 100772193; cytochrome P450 family 2 subfamily W1: 100768731; cytochrome P450 family 3 subfamily A: 100766524, 100767391, 100773059, 100773351; cytochrome P450 family 26 subfamily A: 100755549; cytochrome P450 family 26 subfamily B: 100756748; cytochrome P450 family 26 subfamily C: 100755258.
- Retinal <=> Retinoate. Retinal + Oxygen + H2O <=> Retinoate + Hydrogen peroxide (R02125, EC 1.2.3.1). Catalysed by aldehyde oxidase: 100759157, 100760212, 100760504, 100765484, 113830655.
- Links Retinol and Retinyl ester. Acyl-CoA + Retinol <=> CoA + Retinyl ester (R02366, EC 2.3.1.76). Catalysed by diacylglycerol O-acyltransferase 1: Dgat1; diacylglycerol O-acyltransferase 2-like protein 4: Awat2.
- Links Retinyl ester and 11-cis-Retinol. Retinyl ester + H2O <=> 11-cis-Retinol + Fatty acid (R08388, EC 3.1.1.64). Catalysed by retinoid isomerohydrolase / lutein isomerase: Rpe65 (100767488).
- 11-cis-Retinol <=> 11-cis-Retinyl palmitate. Palmitoyl-CoA + 11-cis-Retinol <=> CoA + 11-cis-Retinyl palmitate (R08381, EC 2.3.1.76). Catalysed by diacylglycerol O-acyltransferase 1: Dgat1.
- 11-cis-Retinol <=> 11-cis-Retinyl palmitate. Palmitoylphosphatidylcholine + 11-cis-Retinol <=> 11-cis-Retinyl palmitate + 2-Acyl-sn-glycero-3-phosphocholine (R08389, EC 2.3.1.135). Catalysed by phosphatidylcholine-retinol O-acyltransferase: Lrat (100769559).
- Retinol <=> Retinal. Retinol + NADP+ <=> Retinal + NADPH + H+ (R08379, EC 1.1.1.300, 1.1.1.-). Catalysed by short-chain dehydrogenase/reductase 3: Dhrs3 (100756186); dehydrogenase/reductase SDR family member 4: 100771290; retinol dehydrogenase 8: Rdh8 (100773401); retinol dehydrogenase 10: Rdh10 (100765162); retinol dehydrogenase 11: Rdh11 (100759877); retinol dehydrogenase 12: Rdh12 (100759583); retinol dehydrogenase 13: Rdh13 (100759393).
- Links Retinol and Retinyl ester. Phosphatidylcholine + Retinol <=> 2-Acyl-sn-glycero-3-phosphocholine + Retinyl ester (R08387, EC 2.3.1.135). Catalysed by phosphatidylcholine-retinol O-acyltransferase: Lrat.
- CoA <=> Acyl-carrier protein. CoA + Apo-[acyl-carrier protein] <=> Adenosine 3',5'-bisphosphate + Acyl-carrier protein (R01625, EC 2.7.8.-). Catalysed by 4'-phosphopantetheinyl transferase: 100752715, Aasdhppt (100754811), 113836241.
- Pantetheine 4'-phosphate <=> Dephospho-CoA. Dephospho-CoA + H2O <=> Pantetheine 4'-phosphate + AMP (R03036, EC 3.6.1.9). Catalysed by ectonucleotide pyrophosphatase/phosphodiesterase family member 1/3: Enpp1 (100750518), Enpp3 (100751104).
- Acetyl-CoA <=> Malonyl-CoA. Malonyl-CoA <=> Acetyl-CoA + CO2 (R00233, EC 4.1.1.9). Catalysed by malonyl-CoA decarboxylase: Mlycd (100759191).
- Malonyl-CoA <=> Very-long-chain 3-oxoacyl-CoA. Very-long-chain acyl-CoA + Malonyl-CoA <=> Very-long-chain 3-oxoacyl-CoA + CO2 + CoA (R10825, EC 2.3.1.199). Catalysed by elongation of very long chain fatty acids protein 6: 100763438; elongation of very long chain fatty acids protein 2: Elovl2 (100764278); elongation of very long chain fatty acids protein 5: Elovl5 (100753555); elongation of very long chain fatty acids protein 1: Elovl1 (100767465); elongation of very long chain fatty acids protein 3: Elovl3 (100774317); elongation of very long chain fatty acids protein 4: Elovl4 (100774858); elongation of very long chain fatty acids protein 7: Elovl7 (100754940).
- Acetoacetyl-CoA <=> Acetoacetate. Succinyl-CoA + Acetoacetate <=> Succinate + Acetoacetyl-CoA (R00410, EC 2.8.3.5). Catalysed by 3-oxoacid CoA-transferase: Oxct1 (100766113), 100772647, 113833845.
- Acetoacetyl-CoA <=> Acetoacetate. ATP + Acetoacetate + CoA <=> AMP + Diphosphate + Acetoacetyl-CoA (R01357, EC 6.2.1.16). Catalysed by acetoacetyl-CoA synthetase: Aacs (100750893).
- Cholesterol <=> Cholesterol sulfate. Cholesterol + Sulfate <=> Cholesterol sulfate + H2O (R08941, EC 3.1.6.2). Catalysed by steryl-sulfatase: 113838854.
- Cholesterol <=> Cholesterol sulfate. Cholesterol + 3'-Phosphoadenylyl sulfate <=> Cholesterol sulfate + Adenosine 3',5'-bisphosphate (R08977, EC 2.8.2.2). Catalysed by alcohol sulfotransferase: Sult2b1 (100774216).
- 3alpha,7alpha-Dihydroxy-5beta-cholestane <=> 3alpha,7alpha,12alpha-Trihydroxy-5beta-cholestane. 3alpha,7alpha-Dihydroxy-5beta-cholestane + [Reduced NADPH---hemoprotein reductase] + Oxygen <=> 3alpha,7alpha,12alpha-Trihydroxy-5beta-cholestane + [Oxidized NADPH---hemoprotein reductase] + H2O (R07204, EC 1.14.14.139). Catalysed by sterol 12-alpha-hydroxylase: 100770995.
- Chenodeoxycholoyl-CoA <=> Chenodeoxycholate. Chenodeoxycholoyl-CoA + AMP + Diphosphate <=> Chenodeoxycholate + CoA + ATP (R08743, EC 6.2.1.7). Catalysed by solute carrier family 27 (fatty acid transporter), member 5: Slc27a5.
- Episterol <=> 5,7,24(28)-Ergostatrienol. Episterol + 2 Ferrocytochrome b5 + Oxygen + 2 H+ <=> 5,7,24(28)-Ergostatrienol + 2 Ferricytochrome b5 + 2 H2O (R07505). Catalysed by Delta7-sterol 5-desaturase: Sc5d.
- 24-Methylenecholesterol <=> 24-epi-Campesterol. 24-Methylenecholesterol + NADPH + H+ <=> 24-epi-Campesterol + NADP+ (R11096, EC 1.3.1.-). Catalysed by Delta24-sterol reductase: Dhcr24.
- beta-Alanine <=> beta-Alanyl-L-lysine. ATP + L-Lysine + beta-Alanine <=> ADP + Orthophosphate + beta-Alanyl-L-lysine (R00910, EC 6.3.2.11). Catalysed by carnosine synthase: Carns1 (100765077).
- beta-Alanine <=> Carnosine. ATP + L-Histidine + beta-Alanine <=> ADP + Orthophosphate + Carnosine (R01164, EC 6.3.2.11). Catalysed by carnosine synthase: Carns1.
- Carnosine <=> beta-Alanyl-N(pi)-methyl-L-histidine. S-Adenosyl-L-methionine + Carnosine <=> S-Adenosyl-L-homocysteine + beta-Alanyl-N(pi)-methyl-L-histidine (R02144, EC 2.1.1.22). Catalysed by carnosine N-methyltransferase: Carnmt1 (100765030).
- beta-Alanine <=> Carnosine. Carnosine + H2O <=> beta-Alanine + L-Histidine (R01166, EC 3.4.13.18, 3.4.13.20). Catalysed by beta-Ala-His dipeptidase: Cndp1 (100761203); cytosolic nonspecific dipeptidase: Cndp2 (100760626).
- beta-Alanine + N(pi)-Methyl-L-histidine <=> beta-Alanyl-N(pi)-methyl-L-histidine. ATP + N(pi)-Methyl-L-histidine + beta-Alanine <=> ADP + Orthophosphate + beta-Alanyl-N(pi)-methyl-L-histidine (R03286, EC 6.3.2.11). Catalysed by carnosine synthase: Carns1.
- beta-Alanine + N(pi)-Methyl-L-histidine <=> beta-Alanyl-N(pi)-methyl-L-histidine. beta-Alanyl-N(pi)-methyl-L-histidine + H2O <=> beta-Alanine + N(pi)-Methyl-L-histidine (R03288, EC 3.4.13.20). Catalysed by beta-Ala-His dipeptidase: Cndp1.
- 3-Oxopropanoate <=> beta-Alanine. beta-Alanine + 2-Oxoglutarate <=> 3-Oxopropanoate + L-Glutamate (R00908, EC 2.6.1.19). Catalysed by 4-aminobutyrate aminotransferase / (S)-3-amino-2-methylpropionate transaminase: Abat.
- Propanoyl-CoA <=> (S)-Methylmalonyl-CoA. (S)-Methylmalonyl-CoA <=> Propanoyl-CoA + CO2 (R00923, EC 4.1.1.-). Catalysed by ethylmalonyl-CoA/methylmalonyl-CoA decarboxylase: Echdc1 (100764713).
- Methylmalonate <=> (R)-Methylmalonyl-CoA. Methylmalonate + CoA + ATP <=> (R)-Methylmalonyl-CoA + AMP + Diphosphate (R03383, EC 6.2.1.-). Catalysed by malonyl-CoA/methylmalonyl-CoA synthetase: Acsf3 (100764604).
- Propanoyl-CoA <=> 2-Methylacetoacetyl-CoA. Propanoyl-CoA + Acetyl-CoA <=> CoA + 2-Methylacetoacetyl-CoA (R00927, EC 2.3.1.16). Catalysed by acetyl-CoA acyltransferase 2: Acaa2; acetyl-CoA acyltransferase: Hadhb; acetyl-CoA acyltransferase 1: 100753943, 100754813.
- Propanoyl-CoA <=> Enzyme N6-(S-propyldihydrolipoyl)lysine. Propanoyl-CoA + Enzyme N6-(dihydrolipoyl)lysine <=> CoA + Enzyme N6-(S-propyldihydrolipoyl)lysine (R10998, EC 2.3.1.168). Catalysed by 2-oxoisovalerate dehydrogenase E2 component (dihydrolipoyl transacylase): 100759869.
- 2,5-Dichloro-4-oxohex-2-enedioate <=> 2,5-Dichloro-carboxymethylenebut-2-en-4-olide. 2,5-Dichloro-carboxymethylenebut-2-en-4-olide + H2O <=> 2,5-Dichloro-4-oxohex-2-enedioate (R06835, EC 3.1.1.45). Catalysed by carboxymethylenebutenolidase: Cmbl (100757587).
- L-Glutamate <=> L-Glutamine. L-Glutamine + H2O <=> L-Glutamate + Ammonia (R00256, EC 3.5.1.2, 6.3.5.5). Catalysed by glutaminase: Gls (100689202), Gls2 (100774486); carbamoyl-phosphate synthase / aspartate carbamoyltransferase / dihydroorotase: Cad.
- 2-Oxoglutaramate <=> 2-Oxoglutarate. 2-Oxoglutaramate + H2O <=> 2-Oxoglutarate + Ammonia (R00269, EC 3.5.1.3). Catalysed by omega-amidase: Nit2 (100756446).
- L-Glutamate <=> (S)-1-Pyrroline-5-carboxylate. (S)-1-Pyrroline-5-carboxylate + NAD+ + 2 H2O <=> L-Glutamate + NADH + H+ (R00707, EC 1.2.1.88). Catalysed by 1-pyrroline-5-carboxylate dehydrogenase: Aldh4a1.
- 2-Oxoglutarate <=> L-Glutamate. L-Glutamate + NAD+ + H2O <=> 2-Oxoglutarate + Ammonia + NADH + H+ (R00243, EC 1.4.1.3). Catalysed by glutamate dehydrogenase (NAD(P)+): Glud1.
- Glycine + 2-Oxoglutarate <=> Glyoxylate + L-Glutamate. Glycine + H2O + Oxygen <=> Glyoxylate + Ammonia + Hydrogen peroxide (R00366, EC 1.4.3.3). Catalysed by D-amino-acid oxidase: Dao (100689280).
- Glyoxylate <=> Glycolate. Glycolate + NADP+ <=> Glyoxylate + NADPH + H+ (R00465, EC 1.1.1.79). Catalysed by glyoxylate/hydroxypyruvate reductase: Grhpr.
- Glyoxylate <=> (4R)-4-Hydroxy-2-oxoglutarate. (4R)-4-Hydroxy-2-oxoglutarate <=> Pyruvate + Glyoxylate (R00471, EC 4.1.3.16). Catalysed by 4-hydroxy-2-oxoglutarate aldolase: Hoga1 (100759109).
- (4R)-4-Hydroxy-2-oxoglutarate <=> L-erythro-4-Hydroxyglutamate. L-erythro-4-Hydroxyglutamate + 2-Oxoglutarate <=> (4R)-4-Hydroxy-2-oxoglutarate + L-Glutamate (R05052, EC 2.6.1.1). Catalysed by aspartate aminotransferase, cytoplasmic: Got1l1, Got1; aspartate aminotransferase, mitochondrial: Got2.
- L-erythro-4-Hydroxyglutamate <=> L-1-Pyrroline-3-hydroxy-5-carboxylate. L-1-Pyrroline-3-hydroxy-5-carboxylate + NAD+ + 2 H2O <=> L-erythro-4-Hydroxyglutamate + NADH + H+ (R04444, EC 1.2.1.88). Catalysed by 1-pyrroline-5-carboxylate dehydrogenase: Aldh4a1.
- L-erythro-4-Hydroxyglutamate <=> L-1-Pyrroline-3-hydroxy-5-carboxylate. L-1-Pyrroline-3-hydroxy-5-carboxylate + NADP+ + 2 H2O <=> L-erythro-4-Hydroxyglutamate + NADPH + H+ (R04445, EC 1.2.1.88). Catalysed by 1-pyrroline-5-carboxylate dehydrogenase: Aldh4a1.
- L-erythro-4-Hydroxyglutamate <=> L-4-Hydroxyglutamate semialdehyde. L-erythro-4-Hydroxyglutamate + NADH + H+ <=> L-4-Hydroxyglutamate semialdehyde + NAD+ + H2O (R05051, EC 1.2.1.88). Catalysed by 1-pyrroline-5-carboxylate dehydrogenase: Aldh4a1.
- L-Serine + Glyoxylate <=> Glycine + Hydroxypyruvate. L-Serine + Pyruvate <=> Hydroxypyruvate + L-Alanine (R00585, EC 2.6.1.51). Catalysed by alanine-glyoxylate transaminase / serine-glyoxylate transaminase / serine-pyruvate transaminase: Agxt.
- Pyridoxine <=> Pyridoxine phosphate. ATP + Pyridoxine <=> ADP + Pyridoxine phosphate (R01909, EC 2.7.1.35). Catalysed by pyridoxine kinase: 100751202, Pdxk (100768396).
- Pyridoxine <=> Pyridoxine phosphate. Pyridoxine + Orthophosphate <=> Pyridoxine phosphate + H2O (R01911, EC 3.1.3.74). Catalysed by pyridoxal phosphatase: Pdxp (100755599); pyridoxal phosphate phosphatase PHOSPHO2: Phospho2 (100764721).
- Hydroxypyruvate <=> 2-Hydroxy-3-oxopropanoate (R01394, EC 5.3.1.22). Catalysed by hydroxypyruvate isomerase: Hyi (100774763).
- Glycine <=> L-2-Amino-3-oxobutanoic acid. Acetyl-CoA + Glycine <=> CoA + L-2-Amino-3-oxobutanoic acid (R00371, EC 2.3.1.29). Catalysed by glycine C-acetyltransferase: Gcat (100752849).
- Glycine <=> L-Threonine. L-Threonine <=> Glycine + Acetaldehyde (R00751, EC 4.1.2.48). Catalysed by threonine aldolase: 100769555.
- L-Threonine <=> L-2-Amino-3-oxobutanoic acid. L-Threonine + NAD+ <=> L-2-Amino-3-oxobutanoic acid + NADH + H+ (R01465, EC 1.1.1.103). Catalysed by threonine 3-dehydrogenase: 100759874.
- L-Aspartate <=> N-Acetyl-L-aspartate. Acetyl-CoA + L-Aspartate <=> CoA + N-Acetyl-L-aspartate (R00487, EC 2.3.1.17). Catalysed by aspartate N-acetyltransferase: Aspnat (100769399).
- L-Aspartate <=> N-Acetyl-L-aspartate. N-Acetyl-L-aspartate + H2O <=> Acetate + L-Aspartate (R00488, EC 3.5.1.15). Catalysed by aspartoacylase: Aspa (100767695).
- D-Aspartate <=> Oxaloacetate. D-Aspartate + H2O + Oxygen <=> Oxaloacetate + Ammonia + Hydrogen peroxide (R00359, EC 1.4.3.1). Catalysed by D-aspartate oxidase: Ddo (100773572).
- Acetate <=> Acetyl-CoA. Acetyl-CoA + H2O <=> CoA + Acetate (R00227, EC 3.1.2.1). Catalysed by acetyl-CoA hydrolase: Acot12 (100752768).
- Acetate <=> Acetyl adenylate. ATP + Acetate <=> Diphosphate + Acetyl adenylate (R00316, EC 6.2.1.1). Catalysed by acetyl-CoA synthetase: Acss2, Acss1.
- Acetyl adenylate <=> Acetyl-CoA. Acetyl adenylate + CoA <=> AMP + Acetyl-CoA (R00236, EC 6.2.1.1). Catalysed by acetyl-CoA synthetase: Acss2, Acss1.
- Acetaldehyde <=> Acetate. Acetaldehyde + NAD+ + H2O <=> Acetate + NADH + H+ (R00710, EC 1.2.1.3). Catalysed by aldehyde dehydrogenase (NAD+): 100757658, Aldh1b1, Aldh2, Aldh16a1; aldehyde dehydrogenase family 9 member A1: Aldh9a1; aldehyde dehydrogenase family 7 member A1: Aldh7a1.
- Acetaldehyde <=> Acetate. Acetaldehyde + NADP+ + H2O <=> Acetate + NADPH + H+ (R00711, EC 1.2.1.5). Catalysed by aldehyde dehydrogenase (NAD(P)+): 100755596, 100757371, Aldh3b2.
- Pyruvate <=> (R)-Lactate. (R)-Lactate + 2 Ferricytochrome c <=> Pyruvate + 2 Ferrocytochrome c + 2 H+ (R00197, EC 1.1.2.4). Catalysed by D-lactate dehydrogenase (cytochrome): Ldhd (100769710).
- Acetyl phosphate <=> Acetate. Acetyl phosphate + H2O <=> Acetate + Orthophosphate (R00317, EC 3.6.1.7). Catalysed by acylphosphatase: Acyp1 (100755378), Acyp2 (100758982).
- Pyruvate <=> Acetyl-CoA. Pyruvate + CoA + NAD+ <=> Acetyl-CoA + CO2 + NADH + H+ (R00209, EC 1.2.1.104). Catalysed by pyruvate dehydrogenase E1 component subunit alpha: 100772790, Pdha1 (100774853); pyruvate dehydrogenase E1 component subunit beta: Pdhb (100774878); dihydrolipoyl dehydrogenase: Dld, 113833384; pyruvate dehydrogenase E2 component (dihydrolipoyllysine-residue acetyltransferase): Dlat (100773493).
- Pyruvate <=> (S)-Lactate. (S)-Lactate + NAD+ <=> Pyruvate + NADH + H+ (R00703, EC 1.1.1.27). Catalysed by L-lactate dehydrogenase: Ldha (100689064), 100751672, Ldhb (100770347), 100770821.
- Pyruvate <=> L-Cysteine. L-Cysteine + H2O <=> Hydrogen sulfide + Pyruvate + Ammonia (R00782, EC 4.4.1.1, 4.4.1.13). Catalysed by kynurenine---oxoglutarate transaminase / cysteine-S-conjugate beta-lyase / glutamine---phenylpyruvate transaminase: Kyat1, Kyat3; cystathionine gamma-lyase: Cth.
- L-Cystine <=> Thiocysteine. L-Cystine + H2O <=> Pyruvate + Ammonia + Thiocysteine (R02408, EC 4.4.1.1, 4.4.1.13). Catalysed by kynurenine---oxoglutarate transaminase / cysteine-S-conjugate beta-lyase / glutamine---phenylpyruvate transaminase: Kyat1, Kyat3; cystathionine gamma-lyase: Cth.
- L-Cysteate <=> 3-Sulfopyruvate. L-Cysteate + 2-Oxoglutarate <=> 3-Sulfopyruvate + L-Glutamate (R02433, EC 2.6.1.1). Catalysed by aspartate aminotransferase, cytoplasmic: Got1l1, Got1; aspartate aminotransferase, mitochondrial: Got2.
- Pyruvate <=> Mercaptopyruvate. Mercaptopyruvate + Thioredoxin <=> Hydrogen sulfide + Pyruvate + Thioredoxin disulfide (R03105, EC 2.8.1.2). Catalysed by thiosulfate/3-mercaptopyruvate sulfurtransferase: Tst (100689314), Mpst (100763920).
- Mercaptopyruvate <=> L-Cysteine. L-Cysteine + 2-Oxoglutarate <=> Mercaptopyruvate + L-Glutamate (R00895, EC 2.6.1.3). Catalysed by cysteine transaminase: Cisd1 (100772922).
- 3-Sulfinylpyruvate <=> 3-Sulfino-L-alanine. 3-Sulfino-L-alanine + 2-Oxoglutarate <=> 3-Sulfinylpyruvate + L-Glutamate (R02619, EC 2.6.1.1). Catalysed by aspartate aminotransferase, cytoplasmic: Got1l1, Got1; aspartate aminotransferase, mitochondrial: Got2.
- 3-Sulfino-L-alanine <=> L-Cysteine. L-Cysteine + Oxygen <=> 3-Sulfino-L-alanine (R00893, EC 1.13.11.20). Catalysed by cysteine dioxygenase: Cdo1 (100760315).
- L-Cysteine + [Enzyme]-cysteine <=> [Enzyme]-S-sulfanylcysteine. [Enzyme]-cysteine + L-Cysteine <=> [Enzyme]-S-sulfanylcysteine + L-Alanine (R07460, EC 2.8.1.7). Catalysed by cysteine desulfurase: Nfs1 (100756727).
- 3-Sulfino-L-alanine <=> Hypotaurine. 3-Sulfino-L-alanine <=> Hypotaurine + CO2 (R02466, EC 4.1.1.15, 4.1.1.29). Catalysed by glutamate decarboxylase: Gad2, Gad1; sulfinoalanine decarboxylase / aspartate 1-decarboxylase: Csad, Gadl1.
- Taurine <=> L-Cysteate. L-Cysteate <=> Taurine + CO2 (R01682, EC 4.1.1.15, 4.1.1.29). Catalysed by glutamate decarboxylase: Gad2, Gad1; sulfinoalanine decarboxylase / aspartate 1-decarboxylase: Csad, Gadl1.
- Hypotaurine <=> Taurine. Hypotaurine + NADPH + H+ + Oxygen <=> Taurine + NADP+ + H2O (R12959, EC 1.8.1.-). Catalysed by dimethylaniline monooxygenase (N-oxide forming) / hypotaurine monooxygenase: Fmo5 (100750494), Fmo1 (100750993), 100751286, 100751580, Fmo4 (100753048), Fmo2 (100753345), 100773198, 100773480.
- Mercaptopyruvate <=> L-Cysteine. L-Cysteine + 2-Oxoglutarate <=> Mercaptopyruvate + Glutamate (R00896, EC 2.6.1.1). Catalysed by aspartate aminotransferase, cytoplasmic: Got1l1, Got1; aspartate aminotransferase, mitochondrial: Got2.
- Phosphoenolpyruvate <=> Pyruvate. Nucleoside triphosphate + Pyruvate <=> NDP + Phosphoenolpyruvate (R02320, EC 2.7.1.40). Catalysed by pyruvate kinase: Pkm, 100774420; pyruvate kinase isozymes R/L: Pklr.
- Oxaloacetate <=> L-Aspartate. L-Aspartate + H2O + Oxygen <=> Oxaloacetate + Ammonia + Hydrogen peroxide (R00357, EC 1.4.3.2). Catalysed by L-amino-acid oxidase: 100753207, Il4i1, 118237661.
- 2-Oxoglutarate <=> Succinyl-CoA. 2-Oxoglutarate + CoA + NAD+ <=> Succinyl-CoA + CO2 + NADH + H+ (R08549, EC 1.2.1.105). Catalysed by 2-oxoglutarate dehydrogenase E1 component: Ogdh, Ogdhl; dihydrolipoyl dehydrogenase: Dld, 113833384; 2-oxoglutarate dehydrogenase E2 component (dihydrolipoamide succinyltransferase): Dlst.
- D-Glutamate <=> D-Glutamine. D-Glutamine + H2O <=> D-Glutamate + Ammonia (R01579, EC 3.5.1.2). Catalysed by glutaminase: Gls, Gls2.
- D-Glutamate <=> 5-Oxo-D-proline. D-Glutamate <=> 5-Oxo-D-proline + H2O (R01583, EC 4.2.1.48). Catalysed by D-glutamate cyclase: Dglucy (100753550).
- trans,trans-Farnesyl diphosphate <=> Squalene. 2 trans,trans-Farnesyl diphosphate + NADPH + H+ <=> Squalene + 2 Diphosphate + NADP+ (R06223, EC 2.5.1.21). Catalysed by farnesyl-diphosphate farnesyltransferase: Fdft1.
- Lanosterol <=> 4,4-Dimethyl-5alpha-cholesta-8,14,24-trien-3beta-ol. Lanosterol + 6 Reduced ferredoxin + 6 H+ + 3 Oxygen <=> 4,4-Dimethyl-5alpha-cholesta-8,14,24-trien-3beta-ol + Formate + 6 Oxidized ferredoxin + 4 H2O (R12323, EC 1.14.15.36). Catalysed by sterol 14alpha-demethylase: 100762189.
- Zymosterol <=> 5alpha-Cholesta-7,24-dien-3beta-ol (R04804, EC 5.3.3.5). Catalysed by cholestenol Delta-isomerase: Ebp.
- Desmosterol <=> Cholesterol. Cholesterol + NADP+ <=> Desmosterol + H+ + NADPH (R01457, EC 1.3.1.72). Catalysed by Delta24-sterol reductase: Dhcr24.
- 7-Dehydrodesmosterol <=> 7-Dehydrocholesterol. 7-Dehydrodesmosterol + NADPH + H+ <=> 7-Dehydrocholesterol + NADP+ (R07507, EC 1.3.1.72). Catalysed by Delta24-sterol reductase: Dhcr24.
- Lathosterol <=> 5alpha-Cholesta-7,24-dien-3beta-ol. Lathosterol + NADP+ <=> 5alpha-Cholesta-7,24-dien-3beta-ol + NADPH + H+ (R05703, EC 1.3.1.72). Catalysed by Delta24-sterol reductase: Dhcr24.
- 2-Methylpropanoyl-CoA <=> 2-Methylprop-2-enoyl-CoA. 2-Methylpropanoyl-CoA + Acceptor <=> 2-Methylprop-2-enoyl-CoA + Reduced acceptor (R02661, EC 1.3.8.1, 1.3.8.5, 1.3.8.7, 1.3.99.-). Catalysed by butyryl-CoA dehydrogenase: Acads; acyl-CoA dehydrogenase: Acadm; short-chain 2-methylacyl-CoA dehydrogenase: Acadsb; isobutyryl-CoA dehydrogenase: Acad8 (100751213).
- 2-Methylprop-2-enoyl-CoA <=> (S)-3-Hydroxyisobutyryl-CoA. 2-Methylprop-2-enoyl-CoA + H2O <=> (S)-3-Hydroxyisobutyryl-CoA (R04224, EC 4.2.1.17). Catalysed by enoyl-CoA hydratase: Echs1; enoyl-CoA hydratase / 3-hydroxyacyl-CoA dehydrogenase / 3,2-trans-enoyl-CoA isomerase: Ehhadh; enoyl-CoA hydratase / long-chain 3-hydroxyacyl-CoA dehydrogenase: Hadha.
- (S)-3-Hydroxyisobutyryl-CoA <=> (S)-3-Hydroxyisobutyrate. (S)-3-Hydroxyisobutyryl-CoA + H2O <=> CoA + (S)-3-Hydroxyisobutyrate (R05064, EC 3.1.2.4). Catalysed by 3-hydroxyisobutyryl-CoA hydrolase: Hibch.
- (S)-3-Hydroxyisobutyrate <=> (S)-Methylmalonate semialdehyde. (S)-3-Hydroxyisobutyrate + NAD+ <=> (S)-Methylmalonate semialdehyde + NADH + H+ (R05066, EC 1.1.1.31). Catalysed by 3-hydroxyisobutyrate dehydrogenase: Hibadh (100760581).
- (S)-Methylmalonate semialdehyde <=> Propanoyl-CoA. (S)-Methylmalonate semialdehyde + CoA + NAD+ <=> Propanoyl-CoA + CO2 + NADH + H+ (R00935, EC 1.2.1.27). Catalysed by malonate-semialdehyde dehydrogenase (acetylating) / methylmalonate-semialdehyde dehydrogenase: Aldh6a1.
- (S)-Methylmalonate semialdehyde <=> Methylmalonate. (S)-Methylmalonate semialdehyde + NAD+ + H2O <=> Methylmalonate + NADH + H+ (R03869, EC 1.2.1.3). Catalysed by aldehyde dehydrogenase (NAD+): 100757658, Aldh1b1, Aldh2, Aldh16a1; aldehyde dehydrogenase family 9 member A1: Aldh9a1; aldehyde dehydrogenase family 7 member A1: Aldh7a1.
- (S)-Methylmalonate semialdehyde <=> Methylmalonate. Methylmalonate + Hydrogen peroxide <=> (S)-Methylmalonate semialdehyde + Oxygen + H2O (R03871, EC 1.2.3.1). Catalysed by aldehyde oxidase: 100759157, 100760212, 100760504, 100765484, 113830655.
- (S)-Methylmalonate semialdehyde <=> L-3-Aminoisobutanoate. L-3-Aminoisobutanoate + 2-Oxoglutarate <=> (S)-Methylmalonate semialdehyde + L-Glutamate (R04188, EC 2.6.1.22). Catalysed by 4-aminobutyrate aminotransferase / (S)-3-amino-2-methylpropionate transaminase: Abat.
- 2-Methylpropanoyl-CoA <=> [Dihydrolipoyllysine-residue (2-methylpropanoyl)transferase] S-(2-methylpropanoyl)dihydrolipoyllysine. 2-Methylpropanoyl-CoA + Enzyme N6-(dihydrolipoyl)lysine <=> CoA + [Dihydrolipoyllysine-residue (2-methylpropanoyl)transferase] S-(2-methylpropanoyl)dihydrolipoyllysine (R02662, EC 2.3.1.168). Catalysed by 2-oxoisovalerate dehydrogenase E2 component (dihydrolipoyl transacylase): 100759869.
- (9Z,12Z,15Z)-Octadecatrienoic acid <=> Phosphatidylcholine. Phosphatidylcholine + H2O <=> 1-Acyl-sn-glycero-3-phosphocholine + (9Z,12Z,15Z)-Octadecatrienoic acid (R07859, EC 3.1.1.4). Catalysed by secretory phospholipase A2: 100752205, Pla2g2e (100753835), Pla2g2a (100754136), Pla2g5 (100754426), Pla2g2d (100754712), Pla2g2f (100755005), Pla2g10 (100756208), Pla2g2c (100756754), Pla2g12b (100758369), Pla2g3 (100761489), 100763432, 100764593, 100765177, 100765466, 100765755, 100766341, Pla2g12a (100767324), 113833875, 113835677; phospholipase B1, membrane-associated: Plb1 (100761810); cytosolic phospholipase A2: Pla2g4a (100750927), Pla2g4c (100754559), Pla2g4f (100770605), Pla2g4e (100770894), Pla2g4b (100771756), Pla2g4d (103158591); calcium-independent phospholipase A2: Pla2g6 (100751421); HRAS-like suppressor 3: 100768312.
- Phosphatidylcholine <=> Phosphatidate. Phosphatidylcholine + H2O <=> Phosphatidate + Choline (R01310, EC 3.1.4.4). Catalysed by phospholipase D1/2: Pld1 (100689404), Pld2 (100752582); phospholipase D3/4: Pld3 (100763114), Pld4 (100770231).
- Phosphatidylcholine <=> Phosphatidylserine. Phosphatidylcholine + L-Serine <=> Phosphatidylserine + Choline (R07377). Catalysed by phosphatidylserine synthase 1: Ptdss1 (100762075).
- (9Z,12Z,15Z)-Octadecatrienoic acid <=> Phosphatidylcholine. Phosphatidylcholine + H2O <=> 2-Acyl-sn-glycero-3-phosphocholine + (9Z,12Z,15Z)-Octadecatrienoic acid (R07860, EC 3.1.1.32). Catalysed by HRAS-like suppressor 3: 100768312.
- Phenylpyruvate <=> 2-Hydroxyphenylacetate. Phenylpyruvate + Oxygen <=> 2-Hydroxyphenylacetate + CO2 (R01372, EC 1.13.11.27). Catalysed by 4-hydroxyphenylpyruvate dioxygenase: Hpd.
- Phenylpyruvate <=> 2-Hydroxy-3-phenylpropenoate (R01378, EC 5.3.2.1). Catalysed by phenylpyruvate tautomerase: Mif (100766328).
- L-Phenylalanine <=> Phenylpyruvate. L-Phenylalanine + H2O + Oxygen <=> Phenylpyruvate + Ammonia + Hydrogen peroxide (R00689, EC 1.4.3.2). Catalysed by L-amino-acid oxidase: 100753207, Il4i1, 118237661.
- Phenylacetic acid <=> Phenylacetaldehyde. Phenylacetaldehyde + NAD+ + H2O <=> Phenylacetic acid + NADH + H+ (R02536, EC 1.2.1.5). Catalysed by aldehyde dehydrogenase (NAD(P)+): 100755596, 100757371, Aldh3b2.
- Phenylacetic acid <=> Phenylacetaldehyde. Phenylacetaldehyde + NADP+ + H2O <=> Phenylacetic acid + NADPH + H+ (R02537, EC 1.2.1.5). Catalysed by aldehyde dehydrogenase (NAD(P)+): 100755596, 100757371, Aldh3b2.
- 3-Fumarylpyruvate <=> Fumarate + Pyruvate. 3-Fumarylpyruvate + H2O <=> Fumarate + Pyruvate (R01085, EC 3.7.1.5). Catalysed by acylpyruvate hydrolase: Fahd1 (100766004).
- Gentisate aldehyde <=> 2,5-Dihydroxybenzoate. 2,5-Dihydroxybenzoate + Hydrogen peroxide <=> Gentisate aldehyde + Oxygen + H2O (R02657, EC 1.2.3.1). Catalysed by aldehyde oxidase: 100759157, 100760212, 100760504, 100765484, 113830655.
- L-Phenylalanine <=> Phenethylamine. L-Phenylalanine <=> Phenethylamine + CO2 (R00699, EC 4.1.1.28). Catalysed by aromatic-L-amino-acid/L-tryptophan decarboxylase: Ddc.
- L-Phenylalanine <=> L-Tyrosine. Tetrahydrobiopterin + L-Phenylalanine + Oxygen <=> Dihydrobiopterin + L-Tyrosine + H2O (R01795, EC 1.14.16.1). Catalysed by phenylalanine-4-hydroxylase: Pah (100774376).
- L-Tyrosine + 3,4-Dihydroxy-L-phenylalanine <=> Dopaquinone. 3,4-Dihydroxy-L-phenylalanine + L-Tyrosine + Oxygen <=> Dopaquinone + 3,4-Dihydroxy-L-phenylalanine + H2O (R02078, EC 1.14.18.1). Catalysed by tyrosinase: 100752294.
- 3-(4-Hydroxyphenyl)pyruvate <=> 2-Hydroxy-3-(4-hydroxyphenyl)propenoate (R03342, EC 5.3.2.1). Catalysed by phenylpyruvate tautomerase: Mif.
- 4-Hydroxyphenylacetaldehyde <=> 4-Hydroxyphenylacetate. 4-Hydroxyphenylacetaldehyde + NAD+ + H2O <=> 4-Hydroxyphenylacetate + NADH + H+ (R02695, EC 1.2.1.5). Catalysed by aldehyde dehydrogenase (NAD(P)+): 100755596, 100757371, Aldh3b2.
